One subsystem of BiGGr 562_50216, a genome-scale metabolic model of Escherichia coli (genome 562.50216): 8 reactions and 2 genes.
The model file names no subsystems; reactions are grouped by the subsystem or pathway that their identifiers have in BiGG, VMH, KEGG or MetaCyc, so a group may be only a fragment of its pathway.

1. NADPHX dehydratase
   ADP(3-) + (S)-NADPHX(4-) -> adenosine 5'-monophosphate(2-) + hydron + NADPH(4-) + phosphate  (cytosol)
   Genes: KMAFMOPC_04395

2. NADPH hydratase
   H2O + NADPH(4-) -> (R)-NADPHX(4-)  (cytosol)
   Genes: KMAFMOPC_02357

3. NADPHX epimerase
   (R)-NADPHX(4-) <-> (S)-NADPHX(4-)  (cytosol)
   Genes: KMAFMOPC_04395

4. NADPH hydratase
   H2O + NADPH(4-) -> (S)-NADPHX(4-)  (cytosol)
   Genes: KMAFMOPC_02357

5. NADH hydratase
   H2O + NADH(2-) -> (R)-NADHX(2-)  (cytosol)
   Genes: KMAFMOPC_02357

6. NADHX epimerase
   (S)-NADHX(2-) <-> (R)-NADHX(2-)  (cytosol)
   Genes: KMAFMOPC_04395

7. NADHX dehydratase
   ADP(3-) + (S)-NADHX(2-) -> adenosine 5'-monophosphate(2-) + hydron + NADH(2-) + phosphate  (cytosol)
   Genes: KMAFMOPC_04395

8. NADH hydratase
   H2O + NADH(2-) -> (S)-NADHX(2-)  (cytosol)
   Genes: KMAFMOPC_02357

Subsystem: Metabolite Repair